A KEGG organism pathway
Organism: Wolbachia endosymbiont of Folsomia candida (Prokaryotes > Bacteria > Alphaproteobacteria > Wolbachia)
The steps and any description are KEGG's general ones. This genome's genes are matched to them by orthology.

Reactions
* L-Selenocystathionine => Selenohomocysteine. L-Selenocystathionine + H2O <=> Selenohomocysteine + Ammonia + Pyruvate (R04941, EC 4.4.1.13). Catalysed by cysteine-S-conjugate beta-lyase: metC (ASM33_03145).
* L-Selenomethionine => Selenomethionyl-tRNA(Met). ATP + L-Selenomethionine + tRNA(Met) <=> AMP + Diphosphate + Selenomethionyl-tRNA(Met) (R04773, EC 6.1.1.10). Catalysed by methionyl-tRNA synthetase: ASM33_03085.
* Selenite => Hydrogen selenide. Hydrogen selenide + 3 NADP+ + 3 H2O <=> Selenite + 3 NADPH + 5 H+ (R03596, EC 1.8.1.9). Catalysed by thioredoxin reductase (NADPH): ASM33_05920, trxB (ASM33_05800).
* Methylselenic acid => Methaneselenol. 2 NADPH + 2 H+ + Methylselenic acid <=> 2 NADP+ + 2 H2O + Methaneselenol (R09372, EC 1.8.1.9). Catalysed by thioredoxin reductase (NADPH): ASM33_05920, trxB.

This pathway is Selenocompound metabolism - Wolbachia endosymbiont of Folsomia candida.
KEGG pathway weo00450
Class: Metabolism > Metabolism of other amino acids
